One subsystem of AGORA2 Acinetobacter baumannii OIFC0162, a genome-scale metabolic model of Acinetobacter baumannii OIFC0162, version 2.01: 6 reactions and 3 genes.

reaction | equation | compartment | EC | gene rule | PMID
Chloramphenicol Microbiota nitroreduction | Chloramphenicol + H+ + NADPH <=> H2O + NADP+ + Nitrosochloramphenicol | cytosol | - | 903907.3.2192.peg or 903907.3.7.peg or 903907.3.705.peg | -
Cytochrome Cbb3 oxidase (Ubiquinol), periplasmatic | 4 H+ [cytosol] + 0.5 O2 [cytosol] + Ubiquinol-8 [cytosol] => H2O [cytosol] + 4 H+ [periplasm] + Ubiquinone-8 [cytosol] | several | - | - | -
Clonazepam Microbiota nitroreduction | Clonazepam + 3 H+ + 3 NADPH <=> 7-Aminoclonazepam + 2 H2O + 3 NADP+ | cytosol | - | 903907.3.2192.peg or 903907.3.7.peg or 903907.3.705.peg | -
H+/K+ Gastric/Non-Gastric P-ATPase And ABC ATPase, periplasmatic | ATP [cytosol] + H2O [cytosol] + potassium [periplasm] => ADP [cytosol] + H+ [periplasm] + potassium [cytosol] + phosphate [cytosol] | several | 3.6.3.10, 3.6.3.12 | - | -
Nitrazepam Microbiota nitroreduction | 3 H+ + 3 NADPH + Nitrazepam, Benzalin, Neozepam <=> 7-Amino Nitrozepam + 2 H2O + 3 NADP+ | cytosol | - | 903907.3.2192.peg or 903907.3.7.peg or 903907.3.705.peg | -
NAD(P) transhydrogenase, periplasmatic | 2 H+ [periplasm] + NADH [cytosol] + NADP+ [cytosol] => 2 H+ [cytosol] + NAD+ [cytosol] + NADPH [cytosol] | several | 1.6.1.1 | - | -

Genes: 903907.3.2192.peg, 903907.3.7.peg, 903907.3.705.peg

Subsystem: Drug metabolism